One subsystem of AGORA2 Enterococcus faecalis RMC65, a genome-scale metabolic model of Enterococcus faecalis RMC65, version 2.01: 11 reactions and 9 genes.

- ATP + NAD+ -> ADP + H+ + NADP+ in the cytosol. NAD Kinase (EC 2.7.1.23), encoded by WOM_RS14360.
- dTTP + NAD+ -> dTDP + H+ + NADP+ in the cytosol. NAD kinase (dTTP) (EC 2.7.1.23), encoded by WOM_RS14360.
- Hydrogen peroxide + H+ + NADH -> 2 H2O + NAD+ in the cytosol. NADH peroxidase, encoded by WOM_RS12190.
- phosphate + N-Ribosylnicotinamide <-> H+ + Nicotinamide + alpha-D-Ribose 1-phosphate in the cytosol. Purine-Nucleoside Phosphorylase (EC 2.4.2.-, 2.4.2.1), encoded by (WOM_RS04295 or WOM_RS04290) or WOM_RS04290.
- H2O + Nicotinamide -> Nicotinate + Ammonium in the cytosol. nicotinamidase (EC 3.5.1.19), encoded by WOM_RS17045.
- H+ + Nicotinate + 5-Phospho-alpha-D-ribose 1-diphosphate -> Nicotinate D-ribonucleotide + Diphosphate in the cytosol. NAPRTase (EC 2.4.2.11), encoded by WOM_RS14165.
- ATP + H+ + Nicotinate D-ribonucleotide -> Deamino-NAD+ + Diphosphate in the cytosol. Nicotinate-Nucleotide Adenylyltransferase (EC 2.7.7.1, 2.7.7.18), encoded by 1169308.3.2353_4.peg.
- ATP + Deamino-NAD+ + Ammonium -> AMP + H+ + NAD+ + Diphosphate in the cytosol. NAD synthase (nh3) (EC 6.3.1.5, 6.3.5.1), encoded by 1169308.3.2127.peg.
- 5,6-Dimethylbenzimidazole + Nicotinate D-ribonucleotide -> N1-(5-Phospho-alpha-D-ribosyl)-5,6-dimethylbenzimidazole + H+ + Nicotinate in the cytosol. Nicotinate-nucleotide dimethylbenzimidazole phosphoribosyltransferase (EC 2.4.2.21), no gene assigned.
- H+ + Nicotinate + alpha-D-Ribose 1-phosphate <-> Nicotinate D-ribonucleoside + phosphate in the cytosol. nucleotide phosphatase (EC 2.4.2.1), encoded by WOM_RS04290 or WOM_RS04295.
- H2O + Nicotinate D-ribonucleotide -> Nicotinate D-ribonucleoside + phosphate in the cytosol. Nicotinate D-Ribonucleotide Phosphohydrolase (EC 3.1.3.-, 3.1.3.5), encoded by WOM_RS03870.

Genes: WOM_RS14360, 1169308.3.2127.peg, WOM_RS14165, WOM_RS17045, 1169308.3.2353_4.peg, WOM_RS04290, WOM_RS04295, WOM_RS12190, WOM_RS03870

Subsystem: NAD metabolism